Murein Biosynthesis in an organism or community that the file does not name
Subsystem of iEC1364_W_p_coumarate (ivanmm25/FLYCOP_tools), a genome-scale metabolic model of an organism or community that the file does not name. It holds 15 reactions and 10 genes.
The model file names no subsystems; reactions are grouped by the subsystem or pathway that their identifiers have in BiGG, VMH, KEGG or MetaCyc, so a group may be only a fragment of its pathway.

1. Murein polymerizing transglycosylase (MPTG)
   2 Undecaprenyl-diphospho-N-acetylmuramoyl-(N-acetylglucosamine)-L-ala-D-glu-meso-2,6-diaminopimeloyl-D-ala-D-ala [cytosol] => 2 Undecaprenyl diphosphate [cytosol] + 2 H+ [cytosol] + Two linked disacharide pentapeptide murein units (uncrosslinked, middle of chain) [periplasm]
   Genes: (ECW_m3651 and ECW_m1176) or (ECW_m0146 and ECW_m1176) or (ECW_m1176 and ECW_m2744)

2. Murein crosslinking transpeptidase 1A:(A2pm->D-ala) (periplasm) (MCTP1App)
   Two linked disacharide pentapeptide murein units (uncrosslinked, middle of chain) => Two disacharide linked murein units, pentapeptide crosslinked tetrapeptide (A2pm->D-ala) (middle of chain) + D-Alanine  (periplasm)
   Genes: ECW_m0083 or ECW_m0689 or ECW_m0146 or ECW_m3651

3. Murein D,D-carboxypeptidase (murein5px4p) (periplasm) (MDDCP1pp), EC 3.4.16.4
   Two disacharide linked murein units, pentapeptide crosslinked tetrapeptide (A2pm->D-ala) (middle of chain) + H2O => Two disacharide linked murein units, tetrapeptide corsslinked tetrapeptide (A2pm->D-ala) (middle of chain) + D-Alanine  (periplasm)
   Genes: ECW_m0686 or ECW_m3454 or ECW_m0897 or ECW_m2169

4. Murein L,D-carboxypeptidase (murein5px4p) (periplasm) (MLDCP1App), EC 3.4.17.13
   Two disacharide linked murein units, pentapeptide crosslinked tetrapeptide (A2pm->D-ala) (middle of chain) + H2O => Two disacharide linked murein units, tripeptide crosslinked tetrapeptide (A2pm->D-ala) (middle of chain) + D-Alanyl-D-alanine  (periplasm)

5. Murein crosslinking transpeptidase 1B:(A2pm->A2pm) (periplasm) (MCTP1Bpp)
   Two linked disacharide pentapeptide murein units (uncrosslinked, middle of chain) => D-Alanyl-D-alanine + Two disacharide linked murein units, pentapeptide corsslinked tripeptide (A2pm->A2pm) (middle of chain)  (periplasm)
   Genes: ECW_m0146 or ECW_m3651

6. Murein L,D-carboxypeptidase (murein5px3p) (periplasm) (MLDCP3App), EC 3.4.17.13
   H2O + Two disacharide linked murein units, pentapeptide corsslinked tripeptide (A2pm->A2pm) (middle of chain) => D-Alanyl-D-alanine + Two disacharide linked murein units, tripeptide crosslinked tripeptide (A2pm->A2pm) (middle of chain)  (periplasm)

7. Murein D,D-carboxypeptidase (murein5p5p) (periplasm) (MDDCP3pp), EC 3.4.16.4
   H2O + Two linked disacharide pentapeptide murein units (uncrosslinked, middle of chain) => D-Alanine + Two linked disacharide pentapeptide and tetrapeptide murein units (uncrosslinked, middle of chain)  (periplasm)
   Genes: ECW_m0686 or ECW_m3454 or ECW_m0897 or ECW_m2169

8. Murein D,D-carboxypeptidase (murein5p4p) (periplasm) (MDDCP4pp), EC 3.4.16.4
   H2O + Two linked disacharide pentapeptide and tetrapeptide murein units (uncrosslinked, middle of chain) => Two linked disacharide tetrapeptide murein units (uncrosslinked, middle of chain) + D-Alanine  (periplasm)
   Genes: ECW_m0686 or ECW_m3454 or ECW_m0897 or ECW_m2169

9. Murein L,D-carboxypeptidase (murein4p4p) (periplasm) (MLDCP1Bpp), EC 3.4.17.13
   Two linked disacharide tetrapeptide murein units (uncrosslinked, middle of chain) + H2O => D-Alanine + Two linked disacharide tetrapeptide and tripeptide murein units (uncrosslinked, middle of chain)  (periplasm)

10. Murein L,D-carboxypeptidase (murein4p3p) (periplasm) (MLDCP2Bpp), EC 3.4.17.13
   H2O + Two linked disacharide tetrapeptide and tripeptide murein units (uncrosslinked, middle of chain) => Two linked disacharide tripeptide murein units (uncrosslinked, middle of chain) + D-Alanine  (periplasm)

11. Murein polymerizing transglycosylase 2 (three linked units) (MPTG2)
   Two linked disacharide pentapeptide murein units (uncrosslinked, middle of chain) [periplasm] + Undecaprenyl-diphospho-N-acetylmuramoyl-(N-acetylglucosamine)-L-ala-D-glu-meso-2,6-diaminopimeloyl-D-ala-D-ala [cytosol] => Undecaprenyl diphosphate [cytosol] + H+ [cytosol] + Three linked disacharide pentapeptide murein units (uncrosslinked, middle of chain) [periplasm]
   Genes: (ECW_m3651 and ECW_m1176) or (ECW_m0146 and ECW_m1176) or (ECW_m1176 and ECW_m2744)

12. Murein crosslinking transpeptidase 1A:(A2pm->D-ala) (periplasm) (MCTP2App)
   Three linked disacharide pentapeptide murein units (uncrosslinked, middle of chain) => 2 D-Alanine + Three disacharide linked murein units (pentapeptide crosslinked tetrapeptide (A2pm->D-ala) tetrapeptide corsslinked tetrapeptide (A2pm->D-ala)) (middle of chain)  (periplasm)
   Genes: ECW_m0083 or ECW_m0689 or ECW_m3651 or ECW_m0146

13. Murein D,D-carboxypeptidase (murein5px4px4p) (periplasm) (MDDCP2pp), EC 3.4.16.4
   H2O + Three disacharide linked murein units (pentapeptide crosslinked tetrapeptide (A2pm->D-ala) tetrapeptide corsslinked tetrapeptide (A2pm->D-ala)) (middle of chain) => Three disacharide linked murein units (tetrapeptide crosslinked tetrapeptide (A2pm->D-ala) & tetrapeptide corsslinked tetrapeptide (A2pm->D-ala)) (middle of chain) + D-Alanine  (periplasm)
   Genes: ECW_m0686 or ECW_m3454 or ECW_m0897 or ECW_m2169

14. Murein L,D-carboxypeptidase (murein5p5p) (periplasm) (MLDCP2App), EC 3.4.17.13
   H2O + Two linked disacharide pentapeptide murein units (uncrosslinked, middle of chain) => D-Alanyl-D-alanine + Two linked disacharide pentapeptide and tripeptide murein units (uncrosslinked, middle of chain)  (periplasm)

15. Murein D,D-carboxypeptidase (murein5p3p) (periplasm) (MDDCP5pp), EC 3.4.16.4
   H2O + Two linked disacharide pentapeptide and tripeptide murein units (uncrosslinked, middle of chain) => D-Alanine + Two linked disacharide tetrapeptide and tripeptide murein units (uncrosslinked, middle of chain)  (periplasm)
   Genes: ECW_m0686 or ECW_m3454 or ECW_m0897 or ECW_m2169

Genes: ECW_m0083, ECW_m0689, ECW_m0146, ECW_m3651, ECW_m0686, ECW_m3454, ECW_m0897, ECW_m2169, ECW_m1176, ECW_m2744